Thiamine metabolism in Lactobacillus delbrueckii subsp. bulgaricus
Subsystem of Lactobacillus delbrueckii subsp. bulgaricus strain CRL871 (Tjmoutinho/Lactobacillus), a genome-scale metabolic model of Lactobacillus delbrueckii subsp. bulgaricus. It holds 4 reactions and 6 genes.
The model file names no subsystems; reactions are grouped by the subsystem or pathway that their identifiers have in BiGG, VMH, KEGG or MetaCyc, so a group may be only a fragment of its pathway.

reaction | equation | compartment | EC | gene rule | PMID
ATP:thiamine diphosphotransferase | ATP + Thiamin ⇌ AMP + TPP + H+ | cytosol | 2.7.6.2 | 1585_._12_._peg_._3039 or 1585_._12_._peg_._787 | -
ATP:thiamin-phosphate phosphotransferase | ATP + H+ + Thiamine phosphate ⇌ ADP + TPP | cytosol | 2.7.4.16 | 1585_._12_._peg_._1437 or 1585_._12_._peg_._1438 | -
Thiamin hydrolase | H2O + Thiamin → H+ + Toxopyrimidine + 4-Methyl-5--2-hydroxyethyl-thiazole | cytosol | 3.5.99.2 | 1585_._12_._peg_._2516 | -
1-Deoxy-D-xylulose-5-phosphate pyruvate-lyase (carboxylating) | Pyruvate + H+ + Glyceraldehyde3-phosphate → CO2 + 1-deoxy-D-xylulose5-phosphate | cytosol | 2.2.1.7 | 1585_._12_._peg_._2877 | -